NP_bin_48_pep (JianfengLiu1/Biohydrogen_GEMs_iMeta): Oxidative Phosphorylation
Organism: an organism or community that the file does not name
7 reactions and 4 genes.
The model file names no subsystems; reactions are grouped by the subsystem or pathway that their identifiers have in BiGG, VMH, KEGG or MetaCyc, so a group may be only a fragment of its pathway.

1. ATP synthase (four protons for one ATP) (periplasm), EC 3.6.3.14
   ADP [cytosol] + 4 H+ [periplasm] + Phosphate [cytosol] ⇌ ATP [cytosol] + H2O [cytosol] + 3 H+ [cytosol]
   Genes: NP_bin_48_GM000168
   MetaNetX MNXR96136

2. Calcium transport via ABC system, EC 3.6.3.8
   ATP [cytosol] + Calcium [extracellular space] + H2O [cytosol] → ADP [cytosol] + Calcium [cytosol] + H+ [cytosol] + Phosphate [cytosol]
   Rhea 18105, 18106; MetaNetX MNXR96434

3. Polyphosphate kinase
   ATP + Phosphate → ADP + Diphosphate  (cytosol)
   Genes: NP_bin_48_GM000689

4. Polyphosphate kinase
   ATP + Diphosphate → ADP + Inorganic triphosphate  (cytosol)
   Genes: NP_bin_48_GM000689

5. Thioredoxin reductase (NADPH), EC 1.6.4.5, 1.8.1.9
   H+ + Nicotinamide adenine dinucleotide phosphate - reduced + Oxidized thioredoxin → Nicotinamide adenine dinucleotide phosphate + Reduced thioredoxin  (cytosol)
   Genes: NP_bin_48_GM000273 or NP_bin_48_GM000399
   KEGG R02016; MetaNetX MNXR104766

6. Cytochrome oxidase bd (menaquinol-8: 2 protons) (periplasm)
   2 H+ [cytosol] + Menaquinol 8 [cytosol] + 0.5 O2 [cytosol] → H2O [cytosol] + 2 H+ [periplasm] + Menaquinone 8 [cytosol]
   MetaNetX MNXR97032

7. NADH dehydrogenase (menaquinone-8 & 3 protons) (periplasm), EC 1.6.5.3
   4 H+ [cytosol] + Menaquinone 8 [cytosol] + Nicotinamide adenine dinucleotide - reduced [cytosol] → 3 H+ [periplasm] + Menaquinol 8 [cytosol] + Nicotinamide adenine dinucleotide [cytosol]
   MetaNetX MNXR101865

Genes: NP_bin_48_GM000168, NP_bin_48_GM000689, NP_bin_48_GM000273, NP_bin_48_GM000399